A KEGG organism pathway
Organism: Listeria monocytogenes R479a (serotype 1/2a) (Prokaryotes > Bacteria > Bacilli > Listeria)
Derived from the reference map by orthology, which does not show that the pathway is active here.

Reaction sequence 1:
Step 1: Pyruvate => (S)-2-Acetolactate. (S)-2-Acetolactate + CO2 <=> 2 Pyruvate (R00226, EC 2.2.1.6). Catalysed by acetolactate synthase I/II/III large subunit: ilvB (LMR479A_2094), alsS (LMR479A_2116); acetolactate synthase I/III small subunit: ilvH (LMR479A_2095).
Step 2: (S)-2-Acetolactate <=> 3-Hydroxy-3-methyl-2-oxobutanoic acid (R05071, EC 1.1.1.86). Catalysed by ketol-acid reductoisomerase: ilvC (LMR479A_2096).
Step 3: 3-Hydroxy-3-methyl-2-oxobutanoic acid <=> (R)-2,3-Dihydroxy-3-methylbutanoate. (R)-2,3-Dihydroxy-3-methylbutanoate + NADP+ <=> 3-Hydroxy-3-methyl-2-oxobutanoic acid + NADPH + H+ (R04440, EC 1.1.1.86). Catalysed by ketol-acid reductoisomerase: ilvC.
- Alternative to steps 2-3: (S)-2-Acetolactate => (R)-2,3-Dihydroxy-3-methylbutanoate. (R)-2,3-Dihydroxy-3-methylbutanoate + NADP+ <=> (S)-2-Acetolactate + NADPH + H+ (R04439, EC 1.1.1.86). Catalysed by ketol-acid reductoisomerase: ilvC.
Step 4: (R)-2,3-Dihydroxy-3-methylbutanoate => 3-Methyl-2-oxobutanoic acid. (R)-2,3-Dihydroxy-3-methylbutanoate <=> 3-Methyl-2-oxobutanoic acid + H2O (R04441, EC 4.2.1.9). Catalysed by dihydroxy-acid dehydratase: ilvD (LMR479A_2093).
Step 5: 3-Methyl-2-oxobutanoic acid => L-Valine. L-Valine + 2-Oxoglutarate <=> 3-Methyl-2-oxobutanoic acid + L-Glutamate (R01214, EC 2.6.1.42). Catalysed by branched-chain amino acid aminotransferase: ilvE (LMR479A_1004).
Step 6: New starting compound: 2-Oxobutanoate => (S)-2-Aceto-2-hydroxybutanoate. Pyruvate + 2-Oxobutanoate <=> (S)-2-Aceto-2-hydroxybutanoate + CO2 (R08648, EC 2.2.1.6). Catalysed by acetolactate synthase I/II/III large subunit: ilvB, alsS; acetolactate synthase I/III small subunit: ilvH.
Step 7: (S)-2-Aceto-2-hydroxybutanoate <=> (R)-3-Hydroxy-3-methyl-2-oxopentanoate (R05069, EC 1.1.1.86). Catalysed by ketol-acid reductoisomerase: ilvC.
Step 8: (R)-3-Hydroxy-3-methyl-2-oxopentanoate <=> (R)-2,3-Dihydroxy-3-methylpentanoate. (R)-2,3-Dihydroxy-3-methylpentanoate + NADP+ <=> (R)-3-Hydroxy-3-methyl-2-oxopentanoate + NADPH + H+ (R05068, EC 1.1.1.86). Catalysed by ketol-acid reductoisomerase: ilvC.
Step 9: (R)-2,3-Dihydroxy-3-methylpentanoate => (S)-3-Methyl-2-oxopentanoic acid. (R)-2,3-Dihydroxy-3-methylpentanoate <=> (S)-3-Methyl-2-oxopentanoic acid + H2O (R05070, EC 4.2.1.9). Catalysed by dihydroxy-acid dehydratase: ilvD.
Step 10: (S)-3-Methyl-2-oxopentanoic acid => L-Isoleucine. L-Isoleucine + 2-Oxoglutarate <=> (S)-3-Methyl-2-oxopentanoic acid + L-Glutamate (R02199, EC 2.6.1.42). Catalysed by branched-chain amino acid aminotransferase: ilvE.

Reaction sequence 2:
Step 1: 3-Methyl-2-oxobutanoic acid + Acetyl-CoA => alpha-Isopropylmalate. alpha-Isopropylmalate + CoA <=> Acetyl-CoA + 3-Methyl-2-oxobutanoic acid + H2O (R01213, EC 2.3.3.13). Catalysed by 2-isopropylmalate synthase: leuA (LMR479A_2097).
Step 2: alpha-Isopropylmalate <=> (2R,3S)-3-Isopropylmalate. alpha-Isopropylmalate <=> 2-Isopropylmaleate + H2O (R03968, EC 4.2.1.33). Catalysed by 3-isopropylmalate/(R)-2-methylmalate dehydratase large subunit: leuC (LMR479A_2099); 3-isopropylmalate/(R)-2-methylmalate dehydratase small subunit: leuD (LMR479A_2100). Then: (2R,3S)-3-Isopropylmalate <=> 2-Isopropylmaleate + H2O (R04001, EC 4.2.1.33). Catalysed by 3-isopropylmalate/(R)-2-methylmalate dehydratase large subunit: leuC; 3-isopropylmalate/(R)-2-methylmalate dehydratase small subunit: leuD.
Step 3: (2R,3S)-3-Isopropylmalate => 4-Methyl-2-oxopentanoate. (2R,3S)-3-Isopropylmalate + NAD+ <=> (2S)-2-Isopropyl-3-oxosuccinate + NADH + H+ (R04426, EC 1.1.1.85). Catalysed by 3-isopropylmalate dehydrogenase: leuB (LMR479A_2098). Then: 4-Methyl-2-oxopentanoate + CO2 <=> (2S)-2-Isopropyl-3-oxosuccinate (R01652). Non-enzymatic.

Reaction sequence 3 (genes listed for only part of it):
Step 1: Pyruvate => (R)-2-Methylmalate. Reaction R07399. No gene is listed for this step.
Step 2: (R)-2-Methylmalate => 2-Methylmaleate. (R)-2-Methylmalate <=> 2-Methylmaleate + H2O (R03896, EC 4.2.1.35). Catalysed by 3-isopropylmalate/(R)-2-methylmalate dehydratase large subunit: leuC; 3-isopropylmalate/(R)-2-methylmalate dehydratase small subunit: leuD.
Step 3: 2-Methylmaleate => D-erythro-3-Methylmalate. 2-Methylmaleate + H2O <=> D-erythro-3-Methylmalate (R03898, EC 4.2.1.35). Catalysed by 3-isopropylmalate/(R)-2-methylmalate dehydratase large subunit: leuC; 3-isopropylmalate/(R)-2-methylmalate dehydratase small subunit: leuD.
Step 4: D-erythro-3-Methylmalate => 2-Oxobutanoate. 2-Oxobutanoate + CO2 + NADH + H+ <=> D-erythro-3-Methylmalate + NAD+ (R00994, EC 1.1.1.85). Catalysed by 3-isopropylmalate dehydrogenase: leuB.

Further reactions:
- L-Threonine => 2-Oxobutanoate. L-Threonine <=> 2-Oxobutanoate + Ammonia (R00996, EC 4.3.1.19). Catalysed by threonine dehydratase: ilvA (LMR479A_2101).
- L-Leucine <=> 4-Methyl-2-oxopentanoate. L-Leucine + 2-Oxoglutarate <=> 4-Methyl-2-oxopentanoate + L-Glutamate (R01090, EC 2.6.1.42). Catalysed by branched-chain amino acid aminotransferase: ilvE.

This pathway is Valine, leucine and isoleucine biosynthesis - Listeria monocytogenes R479a (serotype 1/2a).
KEGG pathway lmr00290
Class: Metabolism > Amino acid metabolism

Modules complete in this genome:
- Valine/isoleucine biosynthesis, pyruvate => valine / 2-oxobutanoate => isoleucine (M00019)
- Isoleucine biosynthesis, threonine => 2-oxobutanoate => isoleucine (M00570)
- Leucine biosynthesis, 2-oxoisovalerate => 2-oxoisocaproate (M00432)
